Campylobacter jejuni subsp. jejuni 84-25 SEED model (ModelSEED/ProjectNotebooks): Glutamine, Glutamate, Aspartate and Asparagine Biosynthesis
Organism: Campylobacter jejuni subsp. jejuni
6 reactions and 8 genes.

1. L-Asparagine amidohydrolase (rxn00342), EC 3.5.1.1
   H2O + L-Asparagine => NH3 + L-Aspartate  (cytosol)
   Genes: peg.49

2. L-Aspartate ammonia-lyase (rxn00347), EC 3.5.1.38
   L-Aspartate <=> NH3 + Fumarate  (cytosol)
   Genes: peg.107

3. L-Aspartate:2-oxoglutarate aminotransferase (rxn00260), EC 2.6.1.1
   2-Oxoglutarate + L-Aspartate <=> L-Glutamate + Oxaloacetate  (cytosol)
   Genes: peg.304 or peg.587

4. L-Glutamate:NADP+ oxidoreductase (transaminating) (rxn00085), EC 1.4.1.13
   NADP + 2 L-Glutamate <=> NADPH + 2-Oxoglutarate + L-Glutamine + H+  (cytosol)
   Genes: peg.28 and peg.29

5. L-Glutamate:ammonia ligase (ADP-forming) (rxn00187), EC 6.3.1.2
   ATP + NH3 + L-Glutamate => ADP + Phosphate + L-Glutamine + H+  (cytosol)
   Genes: peg.1448

6. L-Glutamate racemase (rxn00193), EC 5.1.1.3
   L-Glutamate <=> D-Glutamate  (cytosol)
   Genes: peg.674